One subsystem of 1260.177 (emmamglass/PATHGENN), a genome-scale metabolic model of Finegoldia magna: 9 reactions and 13 genes.
The model file names no subsystems; reactions are grouped by the subsystem or pathway that their identifiers have in BiGG, VMH, KEGG or MetaCyc, so a group may be only a fragment of its pathway.
The model names genes by KEGG entries, such as fma:FMG_0391. These are probably homologs, not this organism's own genes.

1. 5-fluorouridine:phosphate alpha-D-ribosyltransferase, EC 2.4.2.3
   Ribose 1-phosphate + 5-FU => 5-Fluorouridine + Phosphate  (cytosol)
   Genes: fma:FMG_0391 or glo:Glov_2578

2. ATP:5-fluorouridine 5'-phosphotransferase, EC 2.7.1.48
   ATP + 5-Fluorouridine <=> 5-Fluorouridine monophosphate + ADP + H+  (cytosol)
   Genes: fma:FMG_1450 or fma:FMG_0602

3. 5'-deoxy-5-fluorocytidine aminohydrolase, EC 3.5.4.5
   5'-Deoxy-5-fluorocytidine + H2O + H+ <=> Doxifluridine + NH3  (cytosol)
   Genes: fpr:FP2_09840 or sagp:V193_04415 or fma:FMG_0735

4. ATP:5-fluorodeoxyuridine 5'-phosphotransferase, EC 2.7.1.21
   Floxuridine + ATP <=> 5-Fluorodeoxyuridine monophosphate + ADP + H+  (cytosol)
   Genes: fma:FMG_0715

5. 6-Methylthiopurine 5'-Monophosphate Ribonucleotide:Diphosphate Phospho-D-Ribosyltransferase, EC 2.4.2.8
   6-Methylmercaptopurine + PRPP <=> 6-Methylthioinosine-5'-monophosphate + PPi + H+  (cytosol)
   Genes: fma:FMG_0995 or fma:FMG_0806

6. 6-Thioinosine 5'-Monophosphate:Diphosphate Phospho-D-Ribosyltransferase, EC 2.4.2.8
   Mercaptopurine + PRPP <=> 6-Thioinosine 5'-monophosphate + PPi + H+  (cytosol)
   Genes: fma:FMG_0995 or fma:FMG_0806

7. 6-thioinosine 5'-monophosphate:NAD+ oxidoreductase, EC 1.1.1.205
   6-Thioinosine 5'-monophosphate + H2O + NAD <=> 6-Thioxanthine 5'-monophosphate + NADH + H+  (cytosol)
   Genes: tpi:TREPR_0226 or fma:FMG_0309

8. 6-Thioxanthine 5'-Monophosphate:L-Glutamine Amido-Ligase (Amp-Forming), EC 6.3.5.2
   H2O + L-Glutamine + 6-Thioxanthine 5'-monophosphate + ATP <=> 6-Thioguanosine monophosphate + L-Glutamate + PPi + AMP + 3 H+  (cytosol)
   Genes: fma:FMG_0314

9. 6-Thioguanosine Monophosphate:Diphosphate Phospho-D-Ribosyltransferase, EC 2.4.2.8
   Thioguanine + PRPP <=> PPi + H+ + 6-Thioguanosine monophosphate  (cytosol)
   Genes: fma:FMG_0995 or fma:FMG_0806

Subsystem: Drug metabolism - other enzymes